One subsystem of SRR9206042.asm1 (Gibbons-Lab/2021_microbiome_course_data), a genome-scale metabolic model of an organism or community that the file does not name: 3 reactions and 6 genes.
The model file names no subsystems; reactions are grouped by the subsystem or pathway that their identifiers have in BiGG, VMH, KEGG or MetaCyc, so a group may be only a fragment of its pathway.

1. Potassium transport out via proton antiport
   H+ [extracellular space] + Potassium [cytosol] => H+ [cytosol] + Potassium [extracellular space]
   Genes: k141_44_463
   Rhea 29467, 29468; MetaNetX MNXR100939

2. Nitrite transport, extracellular
   Nitrite [cytosol] <=> Nitrite [extracellular space]
   Genes: k141_42_169
   Rhea 28983, 28984; MetaNetX MNXR101912

3. Cation Diffusion Facilitator (Cdf) Tcdb:2.A.4.2.3
   Zinc [extracellular space] => Zinc [cytosol]
   Genes: k141_12_86 or k141_32_35 or k141_64_308 or k141_8_166

Genes: k141_44_463, k141_42_169, k141_12_86, k141_32_35, k141_64_308, k141_8_166

Subsystem: Channel-type facilitator